Flavonoid, isoflavonoid, and polyphenol metabolism in Clostridium clostridioforme 2 1 49FAA
Subsystem of AGORA2 Clostridium clostridioforme 2 1 49FAA, a genome-scale metabolic model of Clostridium clostridioforme 2 1 49FAA, version 2.01. It holds 20 reactions and 15 genes.

1. S-Adenosyl-L-methionine:zymosterol C-methyltransferase
   S-Adenosyl-L-methionine + zymosterol <-> S-Adenosyl-L-homocysteine + Fecosterol + H+  (cytosol)
   Genes: WP_002587015.1 or HMPREF9467_RS11720

2. S-Adenosyl-L-methionine:bergaptol O-methyltransferase
   S-Adenosyl-L-methionine + Bergaptol <-> S-Adenosyl-L-homocysteine + Bergapten + H+  (cytosol)
   Genes: WP_002587877.1 or WP_002566671.1

3. S-Adenosyl-L-methionine: Cycloartenol Methyltransferase
   S-Adenosyl-L-methionine + Cycloartenol <-> 24-Methylenecycloartanol + S-Adenosyl-L-homocysteine + H+  (cytosol)
   Genes: HMPREF9467_RS11720 or WP_002587015.1

4. S-Adenosyl-L-methionine:5,7,4-trihydroxyflavone 4-O-methyltransferase
   S-Adenosyl-L-methionine + Apigenin <-> Acacetin + S-Adenosyl-L-homocysteine + H+  (cytosol)
   Genes: HMPREF9467_RS16195

5. Deoxylimonate A-ring-lactonohydrolase
   Deoxylimonate + H2O <-> Deoxylimononic acid D-ring-lactone + H+  (cytosol)
   Genes: HMPREF9467_RS18870

6. Gamma-Coniceine reductase
   gamma-Coniceine + NADPH <-> Coniine + NADP+  (cytosol)
   Genes: WP_002583630.1

7. hydroxycinnamoyl-CoA:anthocyanidin 3,5-diglucoside 5-O-glucoside-6-O-hydroxycinnamoyltransferase
   Caffeoyl-CoA + Pelargonidin 3,5-di-beta-D-glucoside <-> CoA + H+ + Pelargonidin 3-glucoside 5-caffeoylglucoside  (cytosol)
   Genes: HMPREF9467_RS18290

8. hydroxycinnamoyl-CoA:anthocyanidin 3,5-diglucoside 5-O-glucoside-6-O-hydroxycinnamoyltransferase
   Caffeoyl-CoA + Delphinidin 3,5-diglucoside <-> CoA + Delphinidin 3-glucoside 5-caffoyl-glucoside + H+  (cytosol)
   Genes: HMPREF9467_RS18290

9. hydroxycinnamoyl-CoA:anthocyanidin 3,5-diglucoside 5-O-glucoside-6-O-hydroxycinnamoyltransferase
   4-coumaroyl-CoA(4-) + Pelargonidin 3,5-di-beta-D-glucoside <-> Pelargonidin 3-O-beta-D-glucoside 5-O-(6-coumaroyl-beta-D-glucoside) + CoA  (cytosol)
   Genes: HMPREF9467_RS18290

10. hydroxycinnamoyl-CoA:anthocyanidin 3,5-diglucoside 5-O-glucoside-6-O-hydroxycinnamoyltransferase
   4-coumaroyl-CoA(4-) + Delphinidin 3,5-diglucoside <-> Delphinidin 3-O-beta-D-glucoside 5-O-(6-coumaroyl-beta-D-glucoside) + CoA  (cytosol)
   Genes: HMPREF9467_RS18290

11. hydroxycinnamoyl-CoA:anthocyanidin 3,5-diglucoside 5-O-glucoside-6-O-hydroxycinnamoyltransferase
   Caffeoyl-CoA + Cyanin <-> Cyanidin 3-glucoside 5-caffeoylglucoside + CoA + H+  (cytosol)
   Genes: HMPREF9467_RS18290

12. hydroxycinnamoyl-CoA:anthocyanidin 3,5-diglucoside 5-O-glucoside-6-O-hydroxycinnamoyltransferase
   4-coumaroyl-CoA(4-) + Cyanin <-> Cyanidin 3-O-beta-D-glucoside 5-O-(6-coumaroyl-beta-D-glucoside) + CoA  (cytosol)
   Genes: HMPREF9467_RS18290

13. 4-Methylumbelliferyl-acetate acylhydrolase
   4-Methylumbelliferyl acetate + H2O <-> Acetate + H+ + Hymecromone  (cytosol)
   Genes: WP_002586722.1

14. (R)-mandelate:NAD+ 2-oxidoreductase
   NAD+ + (R)-Mandelate <-> Benzoylformate + H+ + NADH  (cytosol)
   Genes: HMPREF9467_RS18310 or WP_002595653.1

15. UDPglucose:cis-p-coumarate beta-D-glucosyltransferase
   cis-p-Coumarate + UDPglucose <-> 4-O-beta-D-Glucosyl-cis-p-coumarate + H+ + UDP  (cytosol)
   Genes: HMPREF9467_RS17745

16. (R)-(+)-Citronellal:NAD+ Oxidoreductase
   H2O + NAD+ + (R)-(+)-Citronellal <-> Citronellate + 2 H+ + NADH  (cytosol)
   Genes: WP_002595653.1 or HMPREF9467_RS18310

17. (S)-(-)-Citronellal:NAD+ Oxidoreductase
   H2O + NAD+ + (S)-3,7-Dimethyloct-6-enal <-> Citronellate + 2 H+ + NADH  (cytosol)
   Genes: HMPREF9467_RS18310 or WP_002595653.1

18. thiomorpholine-3-carboxylate:NADP+ 5,6-oxidoreductase
   NADP+ + Thiomorpholine 3-carboxylate <-> 3,4-Dehydrothiomorpholine-3-carboxylate + H+ + NADPH  (cytosol)
   Genes: WP_002585630.1 or WP_002594863.1

19. thiomorpholine-3-carboxylate:NAD+ 5,6-oxidoreductase
   NAD+ + Thiomorpholine 3-carboxylate <-> 3,4-Dehydrothiomorpholine-3-carboxylate + H+ + NADH  (cytosol)
   Genes: WP_002594863.1 or WP_002585630.1

20. UDPglucose:gibberellin 2-O-beta-D-glucosyltransferase
   Gibberellin 3 + UDPglucose <-> Gibberellin 2-O-beta-D-glucoside + H+ + UDP  (cytosol)
   Genes: WP_003524890.1